De Novo Triacylglycerol Biosynthesis TG(18:0/22:2(13Z,16Z)/20:3(5Z,8Z,11Z)) (SMP0018656, PW019531)

Organism: Homo sapiens
Category: Metabolite Pathway / Metabolic

Summary:
A triglyceride (TG, triacylglycerol, TAG, or triacylglyceride) is an ester derived from glycerol and three fatty acids. Triglycerides are the main constituents of body fat in humans and other animals, as well as vegetable fat. They are also present in the blood to enable the bidirectional transference of adipose fat and blood glucose from the liver, and are a major component of human skin oils. (Wikipedia) De novo biosynthesis of triglycerides is also known as the phosphatidic acid pathway, and it is mainly associated with the liver and adipose tissue. All membrane-localized enzymes are coloured dark green in the image. First, dihydroxyacetone phosphate (or glycerone phosphate) from glycolysis is used by the cytosolic enzyme glycerol-3-phosphate dehydrogenase [NAD(+)] to synthesize sn-glycerol 3-phosphate. Second, the mitochondrial outer membrane enzyme glycerol-3-phosphate acyltransferase esterifies an acyl-group to the sn-1 position of sn-glycerol 3-phosphate to form 1-acyl-sn-glycerol 3-phosphate (lysophosphatidic acid or LPA). The next three steps are localized to the endoplasmic reticulum membrane. The enzyme 1-acyl-sn-glycerol-3-phosphate acyltransferase converts LPA into phosphatidic acid (1,2-diacyl-sn-glycerol 3-phosphate) by esterifying an acyl-group to the sn-2 position of the glycerol backbone. Next, magnesium-dependent phosphatidate phosphatase catalyzes the conversion of phosphatidic acid into diacylglycerol. Last, the enzyme diacylglycerol O-acyltransferase synthesizes triacylglycerol from diacylglycerol and a fatty acyl-CoA.

Reactions:
1. NADH + Dihydroxyacetone phosphate + Hydrogen Ion => NAD + Glycerol 3-phosphate; enzyme: Glycerol-3-phosphate dehydrogenase [NAD(+)], cytoplasmic (GPD1)
2. Stearoyl-CoA + Glycerol 3-phosphate => Coenzyme A + LPA(18:0/0:0); enzyme: Glycerol-3-phosphate acyltransferase 1, mitochondrial (GPAM)
3. LPA(18:0/0:0) + Docosadienoyl-CoA => Coenzyme A + PA(18:0/22:2(13Z,16Z)); enzyme: 1-acyl-sn-glycerol-3-phosphate acyltransferase alpha (AGPAT1)
4. Water + PA(18:0/22:2(13Z,16Z)) => DG(18:0/22:2(13Z,16Z)/0:0) + Phosphate; enzyme: Phosphatidate phosphatase LPIN1 (LPIN1)
5. Meadoyl-CoA + DG(18:0/22:2(13Z,16Z)/0:0) => Coenzyme A + TG(18:0/22:2(13Z,16Z)/20:3(5Z,8Z,11Z)); enzyme: Diacylglycerol O-acyltransferase 1 (DGAT1)

Linked pathways:
Glycolysis via Dihydroxyacetone phosphate

Proteins:
Glycerol-3-phosphate acyltransferase 1, mitochondrial (GPAM, Q9HCL2); Glycerol-3-phosphate dehydrogenase [NAD(+)], cytoplasmic (GPD1, P21695); 1-acyl-sn-glycerol-3-phosphate acyltransferase alpha (AGPAT1, Q99943); Diacylglycerol O-acyltransferase 1 (DGAT1, O75907); Phosphatidate phosphatase LPIN1 (LPIN1, Q14693)

Metabolites:
Coenzyme A; DG(18:0/22:2(13Z,16Z)/0:0); Dihydroxyacetone phosphate; Docosadienoyl-CoA; Glycerol 3-phosphate; Hydrogen Ion; LPA(18:0/0:0); Meadoyl-CoA; NAD; NADH; PA(18:0/22:2(13Z,16Z)); Phosphate; Stearoyl-CoA; TG(18:0/22:2(13Z,16Z)/20:3(5Z,8Z,11Z)); Water

References:
PMID 18238778, PMID 21873652, PMID 16214399, PMID 8944226, PMID 24549054, PMID 7772607, PMID 14702039, PMID 17974005